One subsystem of AGORA2 Escherichia coli O104 H4 str H112180283, a genome-scale metabolic model of Escherichia coli O104 H4 str H112180283, version 2.01: 10 reactions and 14 genes.

reaction | equation | compartment | EC | gene rule | PMID
Alanine Racemase | L-alanine <-> D-alanine | cytosol | 5.1.1.1 | 1038927.7.2448.peg or 1038927.7.2979.peg | -
D-alanine--D-alanine ligase (EC 6.3.2.4) | 2 D-alanine + ATP -> ADP + D-Alanyl-D-alanine + H+ + phosphate | cytosol | 6.3.2.4 | - | -
D-Amino acid dehydrogenase | D-alanine + FAD + H2O -> FADH2 + Ammonium + Pyruvate | cytosol | 1.4.99.1 | Escherichia_coli_O104_H4_str_H112180283__.RAST.CDS.4051 | -
Argininosuccinate Lyase | N(omega)-(L-Arginino)succinate <-> L-arginine + Fumarate | cytosol | 4.3.2.1 | 1038927.7.1197_26.peg or 1038927.7.2939_25.peg | -
Argininosuccinate Synthase | L-aspartate + ATP + L-citrulline -> AMP + N(omega)-(L-Arginino)succinate + H+ + Diphosphate | cytosol | 6.3.4.5 | 1038927.7.2772_23.peg | -
Asparagine Synthase (Glutamine-Hydrolysing) | L-aspartate + ATP + L-glutamine + H2O -> AMP + L-asparagine + L-glutamate + H+ + Diphosphate | cytosol | 6.3.5.4 | 1038927.7.1589_11.peg | -
L-Asparagine Amidohydrolase / Cyanoamino Acid Metabolism / Nitrogen Metabolism Ec:3.5.1.1 Ec:3.5.1.38 | L-asparagine + H2O -> L-aspartate + Ammonium | cytosol | 3.5.1.38 | 1038927.7.1095_15.peg or 1038927.7.3520_16.peg | -
asparagine synthetase | L-aspartate + ATP + Ammonium -> AMP + L-asparagine + H+ + Diphosphate | cytosol | 6.3.1.1 | 1038927.7.4979.peg | -
L-aspartase | L-aspartate -> Fumarate + Ammonium | cytosol | 4.3.1.1 | Escherichia_coli_O104_H4_str_H112180283__.RAST.CDS.5930 | -
Aspartate Transaminase | 2-Oxoglutarate + L-aspartate <-> L-glutamate + Oxaloacetate | cytosol | 2.6.1.1 | 1038927.7.1896.peg or 1038927.7.2244.peg or 1038927.7.5071.peg | -

Subsystem: Alanine and aspartate metabolism